Tyrosine, Tryptophan, and Phenylalanine Metabolism in an organism or community that the file does not name
Subsystem of SRR9222281.asm1 (Gibbons-Lab/2021_microbiome_course_data), a genome-scale metabolic model of an organism or community that the file does not name. It holds 26 reactions and 51 genes.
The model file names no subsystems; reactions are grouped by the subsystem or pathway that their identifiers have in BiGG, VMH, KEGG or MetaCyc, so a group may be only a fragment of its pathway.

1. 3-deoxy-D-arabino-heptulosonate 7-phosphate synthetase, EC 2.5.1.54
   D-Erythrose 4-phosphate + H2O + Phosphoenolpyruvate => 2-Dehydro-3-deoxy-D-arabino-heptonate 7-phosphate + Phosphate  (cytosol)
   Genes: k141_1198_2 or k141_1531_135 or k141_1826_2 or k141_2288_95 or k141_296_53

2. 3-dehydroquinate synthase, EC 4.2.3.4
   2-Dehydro-3-deoxy-D-arabino-heptonate 7-phosphate => 3-Dehydroquinate + Phosphate  (cytosol)
   Genes: k141_2412_111 or k141_443_1 or k141_560_169

3. 3-dehydroquinate dehydratase, irreversible, EC 4.2.1.10
   3-Dehydroquinate => 3-Dehydroshikimate + H2O  (cytosol)
   Genes: k141_1531_142 or k141_2288_83 or k141_229_5 or k141_2412_111

4. Shikimate dehydrogenase, EC 1.1.1.25, 1.1.1.282
   3-Dehydroshikimate + H+ + NADPH <=> NADP+ + Shikimate  (cytosol)
   Genes: k141_2242_3 or k141_2288_82 or k141_2412_111 or k141_483_1

5. Shikimate kinase, EC 2.7.1.71
   ATP + Shikimate => ADP + H+ + Shikimate 5-phosphate  (cytosol)
   Genes: k141_1125_106 or k141_1343_3 or k141_2412_111 or k141_443_1 or k141_560_168

6. 3-phosphoshikimate 1-carboxyvinyltransferase, EC 2.5.1.19
   Phosphoenolpyruvate + Shikimate 5-phosphate <=> 5-O-(1-Carboxyvinyl)-3-phosphoshikimate + Phosphate  (cytosol)
   Genes: k141_2412_111 or k141_451_3

7. Chorismate synthase, EC 4.2.3.5
   5-O-(1-Carboxyvinyl)-3-phosphoshikimate => Chorismate + Phosphate  (cytosol)
   Genes: k141_1877_2 or k141_2025_147

8. Anthranilate synthase, EC 4.1.3.27
   Chorismate + L-Glutamine => Anthranilate + L-Glutamate + H+ + Pyruvate  (cytosol)
   Genes: k141_233_12 or k141_233_13 or k141_560_192 or (k141_1692_23 and k141_233_13) or (k141_1714_2 and k141_233_13) or (k141_2288_201 and k141_560_192) or (k141_233_12 and k141_233_13) or (k141_233_13 and k141_560_192)

9. Anthranilate phosphoribosyltransferase, EC 2.4.2.18
   Anthranilate + 5-Phospho-alpha-D-ribose 1-diphosphate => Diphosphate + N-(5-Phospho-D-ribosyl)anthranilate  (cytosol)
   Genes: k141_1010_2 or k141_233_12 or k141_233_13

10. Phosphoribosylanthranilate isomerase (irreversible), EC 5.3.1.24
   N-(5-Phospho-D-ribosyl)anthranilate => 1-(2-Carboxyphenylamino)-1-deoxy-D-ribulose 5-phosphate  (cytosol)
   Genes: k141_1692_24 or k141_233_11

11. Indole-3-glycerol-phosphate synthase, EC 4.1.1.48
   1-(2-Carboxyphenylamino)-1-deoxy-D-ribulose 5-phosphate + H+ => C'-(3-Indolyl)-glycerol 3-phosphate + CO2 + H2O  (cytosol)
   Genes: k141_233_11 or k141_560_192

12. Tryptophan synthase (indoleglycerol phosphate), EC 4.2.1.20
   C'-(3-Indolyl)-glycerol 3-phosphate + L-Serine => Glyceraldehyde 3-phosphate + H2O + L-Tryptophan  (cytosol)
   Genes: k141_1690_2 or k141_233_10 or k141_233_9 or (k141_1037_2 and k141_233_10) or (k141_233_10 and k141_233_9) or (k141_233_9 and k141_800_1) or (k141_1037_2 and k141_1690_2 and k141_800_1)

13. Tryptophanase (L-tryptophan), EC 4.1.99.1
   H2O + L-Tryptophan <=> Indole + Ammonium + Pyruvate  (cytosol)
   Genes: k141_115_43

14. Tryptophan synthase (indole), EC 4.2.1.122, 4.2.1.20
   Indole + L-Serine => H2O + L-Tryptophan  (cytosol)
   Genes: k141_1690_2 or k141_233_10 or k141_800_1 or (k141_1037_2 and k141_233_10) or (k141_233_10 and k141_233_9)

15. Tryptophan synthase (indoleglycerol phosphate), EC 4.1.2.8, 4.2.1.20
   C'-(3-Indolyl)-glycerol 3-phosphate => Glyceraldehyde 3-phosphate + Indole  (cytosol)
   Genes: k141_1037_2 or k141_233_10 or k141_233_9 or (k141_1037_2 and k141_233_10) or (k141_233_10 and k141_233_9)

16. Phenylalanine transaminase, EC 2.6.1.1, 2.6.1.5, 2.6.1.57, 2.6.1.9
   2-Oxoglutarate + L-Phenylalanine <=> L-Glutamate + Phenylpyruvate  (cytosol)
   Genes: k141_1437_9 or k141_1527_76 or k141_1692_21 or k141_2025_186 or k141_2127_2 or k141_2128_48 or k141_2232_20 or k141_2288_11 or k141_2362_2 or k141_2412_131 or k141_859_3

17. Tyrosine transaminase, EC 2.6.1.1, 2.6.1.5, 2.6.1.57, 2.6.1.9
   2-Oxoglutarate + L-Tyrosine <=> 3-(4-Hydroxyphenyl)pyruvate + L-Glutamate  (cytosol)
   Genes: k141_1437_9 or k141_1527_76 or k141_1692_21 or k141_2025_186 or k141_2127_2 or k141_2128_48 or k141_2232_20 or k141_2288_11 or k141_2362_2 or k141_2412_131

18. Tyrosine transaminase  irreversible, EC 2.6.1.1, 2.6.1.5, 2.6.1.57, 2.6.1.9
   3-(4-Hydroxyphenyl)pyruvate + L-Glutamate => 2-Oxoglutarate + L-Tyrosine  (cytosol)
   Genes: k141_2128_48 or k141_2362_2 or k141_859_3

19. Chorismate mutase, EC 5.4.99.5
   Chorismate => Prephenate  (cytosol)
   Genes: k141_1198_2 or k141_1531_136 or k141_1531_137 or k141_1826_2

20. Prephenate dehydrogenase, EC 1.3.1.12
   NAD+ + Prephenate => 3-(4-Hydroxyphenyl)pyruvate + CO2 + NADH  (cytosol)
   Genes: k141_1531_136

21. Prephenate dehydratase, EC 4.2.1.51, 4.2.1.91
   H+ + Prephenate => CO2 + H2O + Phenylpyruvate  (cytosol)
   Genes: k141_1531_137

22. Indole 3 pyruvate decarboxylase, EC 4.1.1.43, 4.1.1.74
   H+ + Indolepyruvate <=> CO2 + Indole 3 acetaldehyde  (cytosol)

23. Aldehyde dehydrogenase  indole 3 acetaldehyde  NADP, EC 1.2.1.5
   H2O + Indole 3 acetaldehyde + NADP+ => 2 H+ + Indole 3 acetate + NADPH  (cytosol)
   Genes: k141_2288_136 or k141_492_44

24. Quinate dehydrogenase, EC 1.1.1.24, 1.1.1.282
   NAD+ + Quinate => 3-Dehydroquinate + H+ + NADH  (cytosol)
   Genes: k141_2288_82

25. Quinate dehydrogenase (NADP)
   NADP+ + Quinate => 3-Dehydroquinate + H+ + NADPH  (cytosol)
   Genes: k141_2288_82

26. Phospho-L-tyrosine phosphatase (periplasmic)
   H2O + Phosphotyrosine => Phosphate + L-Tyrosine  (periplasm)
   Genes: k141_2128_50

Genes: k141_2288_136, k141_492_44, k141_1010_2, k141_233_12, k141_233_13, k141_560_192, k141_1692_23, k141_1714_2, k141_2288_201, k141_1198_2, k141_1531_136, k141_1531_137, k141_1826_2, k141_1877_2, k141_2025_147, k141_1531_135, k141_2288_95, k141_296_53, k141_2412_111, k141_443_1, k141_560_169, k141_1531_142, k141_2288_83, k141_229_5, k141_233_11, k141_1437_9, k141_1527_76, k141_1692_21, k141_2025_186, k141_2127_2, k141_2128_48, k141_2232_20, k141_2288_11, k141_2362_2, k141_2412_131, k141_859_3, k141_1692_24, k141_451_3, k141_2288_82, k141_2242_3, k141_483_1, k141_1125_106, k141_1343_3, k141_560_168, k141_115_43, k141_1690_2, k141_233_10, k141_233_9, k141_1037_2, k141_800_1, k141_2128_50